Organism: Homo sapiens

## Pathways
Cardiolipin Biosynthesis CL(i-13:0/i-13:0/a-15:0/i-21:0) (SMP57257); Cardiolipin Biosynthesis CL(i-13:0/i-13:0/a-15:0/i-22:0) (SMP57258); Cardiolipin Biosynthesis CL(i-13:0/i-13:0/a-15:0/i-24:0) (SMP57259); Cardiolipin Biosynthesis CL(i-13:0/i-13:0/a-17:0/18:2(9Z,11Z)) (SMP57260); Cardiolipin Biosynthesis CL(i-13:0/i-13:0/a-17:0/a-13:0) (SMP57261); Cardiolipin Biosynthesis CL(i-13:0/i-13:0/a-17:0/a-15:0) (SMP57262); Cardiolipin Biosynthesis CL(i-13:0/i-13:0/a-17:0/a-17:0) (SMP57263); Cardiolipin Biosynthesis CL(i-13:0/i-13:0/a-17:0/a-21:0) (SMP57264); Cardiolipin Biosynthesis CL(i-13:0/i-13:0/a-17:0/a-25:0) (SMP57265); Cardiolipin Biosynthesis CL(i-13:0/i-13:0/a-17:0/i-12:0) (SMP57266); Cardiolipin Biosynthesis CL(i-13:0/i-13:0/a-17:0/i-13:0) (SMP57267); Cardiolipin Biosynthesis CL(i-13:0/i-13:0/a-17:0/i-14:0) (SMP57268); Cardiolipin Biosynthesis CL(i-13:0/i-13:0/a-17:0/i-15:0) (SMP57269); Cardiolipin Biosynthesis CL(i-13:0/i-13:0/a-17:0/i-16:0) (SMP57270); Cardiolipin Biosynthesis CL(i-13:0/i-13:0/a-17:0/i-17:0) (SMP57271); Cardiolipin Biosynthesis CL(i-13:0/i-13:0/a-17:0/i-18:0) (SMP57272); Cardiolipin Biosynthesis CL(i-13:0/i-13:0/a-17:0/i-19:0) (SMP57273); Cardiolipin Biosynthesis CL(i-13:0/i-13:0/a-17:0/i-20:0) (SMP57274); Cardiolipin Biosynthesis CL(i-13:0/i-13:0/a-17:0/i-21:0) (SMP57275); Cardiolipin Biosynthesis CL(i-13:0/i-13:0/a-17:0/i-22:0) (SMP57276); Cardiolipin Biosynthesis CL(i-13:0/i-13:0/a-17:0/i-24:0) (SMP57277); Cardiolipin Biosynthesis CL(i-13:0/i-13:0/a-21:0/18:2(9Z,11Z)) (SMP57278); Cardiolipin Biosynthesis CL(i-13:0/i-13:0/a-21:0/a-13:0) (SMP57279); Cardiolipin Biosynthesis CL(i-13:0/i-13:0/a-21:0/a-15:0) (SMP57280); Cardiolipin Biosynthesis CL(i-13:0/i-13:0/a-21:0/a-17:0) (SMP57281); Cardiolipin Biosynthesis CL(i-13:0/i-13:0/a-21:0/a-21:0) (SMP57282); Cardiolipin Biosynthesis CL(i-13:0/i-13:0/a-21:0/a-25:0) (SMP57283); Cardiolipin Biosynthesis CL(i-13:0/i-13:0/a-21:0/i-12:0) (SMP57284); Cardiolipin Biosynthesis CL(i-13:0/i-13:0/a-21:0/i-13:0) (SMP57285); Cardiolipin Biosynthesis CL(i-13:0/i-13:0/a-21:0/i-14:0) (SMP57286); Cardiolipin Biosynthesis CL(i-13:0/i-13:0/a-21:0/i-15:0) (SMP57287); Cardiolipin Biosynthesis CL(i-13:0/i-13:0/a-21:0/i-16:0) (SMP57288); Cardiolipin Biosynthesis CL(i-13:0/i-13:0/a-21:0/i-17:0) (SMP57289); Cardiolipin Biosynthesis CL(i-13:0/i-13:0/a-21:0/i-18:0) (SMP57290); Cardiolipin Biosynthesis CL(i-13:0/i-13:0/a-21:0/i-19:0) (SMP57291); Cardiolipin Biosynthesis CL(i-13:0/i-13:0/a-21:0/i-20:0) (SMP57292); Cardiolipin Biosynthesis CL(i-13:0/i-13:0/a-21:0/i-21:0) (SMP57293); Cardiolipin Biosynthesis CL(i-13:0/i-13:0/a-21:0/i-22:0) (SMP57294); Cardiolipin Biosynthesis CL(i-13:0/i-13:0/a-21:0/i-24:0) (SMP57295); Cardiolipin Biosynthesis CL(i-13:0/i-13:0/a-25:0/18:2(9Z,11Z)) (SMP57296); Cardiolipin Biosynthesis CL(i-13:0/i-13:0/a-25:0/a-13:0) (SMP57297); Cardiolipin Biosynthesis CL(i-13:0/i-13:0/a-25:0/a-15:0) (SMP57298); Cardiolipin Biosynthesis CL(i-13:0/i-13:0/a-25:0/a-17:0) (SMP57299); Cardiolipin Biosynthesis CL(i-13:0/i-13:0/a-25:0/a-21:0) (SMP57300); Cardiolipin Biosynthesis CL(i-13:0/i-13:0/a-25:0/a-25:0) (SMP57301); Cardiolipin Biosynthesis CL(i-13:0/i-13:0/a-25:0/i-12:0) (SMP57302); Cardiolipin Biosynthesis CL(i-13:0/i-13:0/a-25:0/i-13:0) (SMP57303); Cardiolipin Biosynthesis CL(i-13:0/i-13:0/a-25:0/i-14:0) (SMP57304); Cardiolipin Biosynthesis CL(i-13:0/i-13:0/a-25:0/i-15:0) (SMP57305); Cardiolipin Biosynthesis CL(i-13:0/i-13:0/a-25:0/i-16:0) (SMP57306); Cardiolipin Biosynthesis CL(i-13:0/i-13:0/a-25:0/i-17:0) (SMP57307); Cardiolipin Biosynthesis CL(i-13:0/i-13:0/a-25:0/i-18:0) (SMP57308); Cardiolipin Biosynthesis CL(i-13:0/i-13:0/a-25:0/i-19:0) (SMP57309); Cardiolipin Biosynthesis CL(i-13:0/i-13:0/a-25:0/i-20:0) (SMP57310); Cardiolipin Biosynthesis CL(i-13:0/i-13:0/a-25:0/i-21:0) (SMP57311); Cardiolipin Biosynthesis CL(i-13:0/i-13:0/a-25:0/i-22:0) (SMP57312); Cardiolipin Biosynthesis CL(i-13:0/i-13:0/a-25:0/i-24:0) (SMP57313); Cardiolipin Biosynthesis CL(i-13:0/i-13:0/i-12:0/18:2(9Z,11Z)) (SMP57314); Cardiolipin Biosynthesis CL(i-13:0/i-13:0/i-12:0/a-13:0) (SMP57315); Cardiolipin Biosynthesis CL(i-13:0/i-13:0/i-12:0/a-15:0) (SMP57316); Cardiolipin Biosynthesis CL(i-13:0/i-13:0/i-12:0/a-17:0) (SMP57317); Cardiolipin Biosynthesis CL(i-13:0/i-13:0/i-12:0/a-21:0) (SMP57318); Cardiolipin Biosynthesis CL(i-13:0/i-13:0/i-12:0/a-25:0) (SMP57319); Cardiolipin Biosynthesis CL(i-13:0/i-13:0/i-12:0/i-12:0) (SMP57320); Cardiolipin Biosynthesis CL(i-13:0/i-13:0/i-12:0/i-13:0) (SMP57321); Cardiolipin Biosynthesis CL(i-13:0/i-13:0/i-12:0/i-14:0) (SMP57322); Cardiolipin Biosynthesis CL(i-13:0/i-13:0/i-12:0/i-15:0) (SMP57323); Cardiolipin Biosynthesis CL(i-13:0/i-13:0/i-12:0/i-16:0) (SMP57324); Cardiolipin Biosynthesis CL(i-13:0/i-13:0/i-12:0/i-17:0) (SMP57325); Cardiolipin Biosynthesis CL(i-13:0/i-13:0/i-12:0/i-18:0) (SMP57326); Cardiolipin Biosynthesis CL(i-13:0/i-13:0/i-12:0/i-19:0) (SMP57327); Cardiolipin Biosynthesis CL(i-13:0/i-13:0/i-12:0/i-20:0) (SMP57328); Cardiolipin Biosynthesis CL(i-13:0/i-13:0/i-12:0/i-21:0) (SMP57329); Cardiolipin Biosynthesis CL(i-13:0/i-13:0/i-12:0/i-22:0) (SMP57330); Cardiolipin Biosynthesis CL(i-13:0/i-13:0/i-12:0/i-24:0) (SMP57331); Cardiolipin Biosynthesis CL(i-13:0/i-13:0/i-13:0/18:2(9Z,11Z)) (SMP57332); Cardiolipin Biosynthesis CL(i-13:0/i-13:0/i-13:0/a-13:0) (SMP57333); Cardiolipin Biosynthesis CL(i-13:0/i-13:0/i-13:0/a-15:0) (SMP57334); Cardiolipin Biosynthesis CL(i-13:0/i-13:0/i-13:0/a-17:0) (SMP57335); Cardiolipin Biosynthesis CL(i-13:0/i-13:0/i-13:0/a-21:0) (SMP57336); Cardiolipin Biosynthesis CL(i-13:0/i-13:0/i-13:0/a-25:0) (SMP57337); Cardiolipin Biosynthesis CL(i-13:0/i-13:0/i-13:0/i-12:0) (SMP57338); Cardiolipin Biosynthesis CL(i-13:0/i-13:0/i-13:0/i-13:0) (SMP57339); Cardiolipin Biosynthesis CL(i-13:0/i-13:0/i-13:0/i-14:0) (SMP57340); Cardiolipin Biosynthesis CL(i-13:0/i-13:0/i-13:0/i-15:0) (SMP57341); Cardiolipin Biosynthesis CL(i-13:0/i-13:0/i-13:0/i-16:0) (SMP57342); Cardiolipin Biosynthesis CL(i-13:0/i-13:0/i-13:0/i-17:0) (SMP57343); Cardiolipin Biosynthesis CL(i-13:0/i-13:0/i-13:0/i-18:0) (SMP57344); Cardiolipin Biosynthesis CL(i-13:0/i-13:0/i-13:0/i-19:0) (SMP57345); Cardiolipin Biosynthesis CL(i-13:0/i-13:0/i-13:0/i-20:0) (SMP57346); Cardiolipin Biosynthesis CL(i-13:0/i-13:0/i-13:0/i-21:0) (SMP57347); Cardiolipin Biosynthesis CL(i-13:0/i-13:0/i-13:0/i-22:0) (SMP57348); Cardiolipin Biosynthesis CL(i-13:0/i-13:0/i-13:0/i-24:0) (SMP57349); Cardiolipin Biosynthesis CL(i-13:0/i-13:0/i-14:0/18:2(9Z,11Z)) (SMP57350); Cardiolipin Biosynthesis CL(i-13:0/i-13:0/i-14:0/a-13:0) (SMP57351); Cardiolipin Biosynthesis CL(i-13:0/i-13:0/i-14:0/a-15:0) (SMP57352); Cardiolipin Biosynthesis CL(i-13:0/i-13:0/i-14:0/a-17:0) (SMP57353); Cardiolipin Biosynthesis CL(i-13:0/i-13:0/i-14:0/a-21:0) (SMP57354); Cardiolipin Biosynthesis CL(i-13:0/i-13:0/i-14:0/a-25:0) (SMP57355); Cardiolipin Biosynthesis CL(i-13:0/i-13:0/i-14:0/i-12:0) (SMP57356); Cardiolipin Biosynthesis CL(i-13:0/i-13:0/i-14:0/i-13:0) (SMP57357); Cardiolipin Biosynthesis CL(i-13:0/i-13:0/i-14:0/i-14:0) (SMP57358); Cardiolipin Biosynthesis CL(i-13:0/i-13:0/i-14:0/i-15:0) (SMP57359); Cardiolipin Biosynthesis CL(i-13:0/i-13:0/i-14:0/i-16:0) (SMP57360); Cardiolipin Biosynthesis CL(i-13:0/i-13:0/i-14:0/i-17:0) (SMP57361); Cardiolipin Biosynthesis CL(i-13:0/i-13:0/i-14:0/i-18:0) (SMP57362); Cardiolipin Biosynthesis CL(i-13:0/i-13:0/i-14:0/i-19:0) (SMP57363); Cardiolipin Biosynthesis CL(i-13:0/i-13:0/i-14:0/i-20:0) (SMP57364); Cardiolipin Biosynthesis CL(i-13:0/i-13:0/i-14:0/i-21:0) (SMP57365); Cardiolipin Biosynthesis CL(i-13:0/i-13:0/i-14:0/i-22:0) (SMP57366); Cardiolipin Biosynthesis CL(i-13:0/i-13:0/i-14:0/i-24:0) (SMP57367); Cardiolipin Biosynthesis CL(i-13:0/i-13:0/i-15:0/18:2(9Z,11Z)) (SMP57368); Cardiolipin Biosynthesis CL(i-13:0/i-13:0/i-15:0/a-13:0) (SMP57369); Cardiolipin Biosynthesis CL(i-13:0/i-13:0/i-15:0/a-15:0) (SMP57370); Cardiolipin Biosynthesis CL(i-13:0/i-13:0/i-15:0/a-17:0) (SMP57371); Cardiolipin Biosynthesis CL(i-13:0/i-13:0/i-15:0/a-21:0) (SMP57372); Cardiolipin Biosynthesis CL(i-13:0/i-13:0/i-15:0/a-25:0) (SMP57373); Cardiolipin Biosynthesis CL(i-13:0/i-13:0/i-15:0/i-12:0) (SMP57374); Cardiolipin Biosynthesis CL(i-13:0/i-13:0/i-15:0/i-13:0) (SMP57375); Cardiolipin Biosynthesis CL(i-13:0/i-13:0/i-15:0/i-14:0) (SMP57376); Cardiolipin Biosynthesis CL(i-13:0/i-13:0/i-15:0/i-15:0) (SMP57377); Cardiolipin Biosynthesis CL(i-13:0/i-13:0/i-15:0/i-16:0) (SMP57378); Cardiolipin Biosynthesis CL(i-13:0/i-13:0/i-15:0/i-17:0) (SMP57379); Cardiolipin Biosynthesis CL(i-13:0/i-13:0/i-15:0/i-18:0) (SMP57380); Cardiolipin Biosynthesis CL(i-13:0/i-13:0/i-15:0/i-19:0) (SMP57381); Cardiolipin Biosynthesis CL(i-13:0/i-13:0/i-15:0/i-20:0) (SMP57382); Cardiolipin Biosynthesis CL(i-13:0/i-13:0/i-15:0/i-21:0) (SMP57383); Cardiolipin Biosynthesis CL(i-13:0/i-13:0/i-15:0/i-22:0) (SMP57384); Cardiolipin Biosynthesis CL(i-13:0/i-13:0/i-15:0/i-24:0) (SMP57385); Cardiolipin Biosynthesis CL(i-13:0/i-13:0/i-16:0/18:2(9Z,11Z)) (SMP57386); Cardiolipin Biosynthesis CL(i-13:0/i-13:0/i-16:0/a-13:0) (SMP57387); Cardiolipin Biosynthesis CL(i-13:0/i-13:0/i-16:0/a-15:0) (SMP57388); Cardiolipin Biosynthesis CL(i-13:0/i-13:0/i-16:0/a-17:0) (SMP57389); Cardiolipin Biosynthesis CL(i-13:0/i-13:0/i-16:0/a-21:0) (SMP57390); Cardiolipin Biosynthesis CL(i-13:0/i-13:0/i-16:0/a-25:0) (SMP57391); Cardiolipin Biosynthesis CL(i-13:0/i-13:0/i-16:0/i-12:0) (SMP57392); Cardiolipin Biosynthesis CL(i-13:0/i-13:0/i-16:0/i-13:0) (SMP57393); Cardiolipin Biosynthesis CL(i-13:0/i-13:0/i-16:0/i-14:0) (SMP57394); Cardiolipin Biosynthesis CL(i-13:0/i-13:0/i-16:0/i-15:0) (SMP57395); Cardiolipin Biosynthesis CL(i-13:0/i-13:0/i-16:0/i-16:0) (SMP57396); Cardiolipin Biosynthesis CL(i-13:0/i-13:0/i-16:0/i-17:0) (SMP57397); Cardiolipin Biosynthesis CL(i-13:0/i-13:0/i-16:0/i-18:0) (SMP57398); Cardiolipin Biosynthesis CL(i-13:0/i-13:0/i-16:0/i-19:0) (SMP57399); Cardiolipin Biosynthesis CL(i-13:0/i-13:0/i-16:0/i-20:0) (SMP57400); Cardiolipin Biosynthesis CL(i-13:0/i-13:0/i-16:0/i-21:0) (SMP57401); Cardiolipin Biosynthesis CL(i-13:0/i-13:0/i-16:0/i-22:0) (SMP57402); Cardiolipin Biosynthesis CL(i-13:0/i-13:0/i-16:0/i-24:0) (SMP57403); Cardiolipin Biosynthesis CL(i-13:0/i-13:0/i-17:0/18:2(9Z,11Z)) (SMP57404); Cardiolipin Biosynthesis CL(i-13:0/i-13:0/i-17:0/a-13:0) (SMP57405); Cardiolipin Biosynthesis CL(i-13:0/i-13:0/i-17:0/a-15:0) (SMP57406); Cardiolipin Biosynthesis CL(i-13:0/i-13:0/i-17:0/a-17:0) (SMP57407); Cardiolipin Biosynthesis CL(i-13:0/i-13:0/i-17:0/a-21:0) (SMP57408); Cardiolipin Biosynthesis CL(i-13:0/i-13:0/i-17:0/a-25:0) (SMP57409); Cardiolipin Biosynthesis CL(i-13:0/i-13:0/i-17:0/i-12:0) (SMP57410); Cardiolipin Biosynthesis CL(i-13:0/i-13:0/i-17:0/i-13:0) (SMP57411); Cardiolipin Biosynthesis CL(i-13:0/i-13:0/i-17:0/i-14:0) (SMP57412); Cardiolipin Biosynthesis CL(i-13:0/i-13:0/i-17:0/i-15:0) (SMP57413); Cardiolipin Biosynthesis CL(i-13:0/i-13:0/i-17:0/i-16:0) (SMP57414); Cardiolipin Biosynthesis CL(i-13:0/i-13:0/i-17:0/i-17:0) (SMP57415); Cardiolipin Biosynthesis CL(i-13:0/i-13:0/i-17:0/i-18:0) (SMP57416); Cardiolipin Biosynthesis CL(i-13:0/i-13:0/i-17:0/i-19:0) (SMP57417); Cardiolipin Biosynthesis CL(i-13:0/i-13:0/i-17:0/i-20:0) (SMP57418); Cardiolipin Biosynthesis CL(i-13:0/i-13:0/i-17:0/i-21:0) (SMP57419); Cardiolipin Biosynthesis CL(i-13:0/i-13:0/i-17:0/i-22:0) (SMP57420); Cardiolipin Biosynthesis CL(i-13:0/i-13:0/i-17:0/i-24:0) (SMP57421); Cardiolipin Biosynthesis CL(i-13:0/i-13:0/i-18:0/18:2(9Z,11Z)) (SMP57422); Cardiolipin Biosynthesis CL(i-13:0/i-13:0/i-18:0/a-13:0) (SMP57423); Cardiolipin Biosynthesis CL(i-13:0/i-13:0/i-18:0/a-15:0) (SMP57424); Cardiolipin Biosynthesis CL(i-13:0/i-13:0/i-18:0/a-17:0) (SMP57425); Cardiolipin Biosynthesis CL(i-13:0/i-13:0/i-18:0/a-21:0) (SMP57426); Cardiolipin Biosynthesis CL(i-13:0/i-13:0/i-18:0/a-25:0) (SMP57427); Cardiolipin Biosynthesis CL(i-13:0/i-13:0/i-18:0/i-12:0) (SMP57428); Cardiolipin Biosynthesis CL(i-13:0/i-13:0/i-18:0/i-13:0) (SMP57429); Cardiolipin Biosynthesis CL(i-13:0/i-13:0/i-18:0/i-14:0) (SMP57430); Cardiolipin Biosynthesis CL(i-13:0/i-13:0/i-18:0/i-15:0) (SMP57431); Cardiolipin Biosynthesis CL(i-13:0/i-13:0/i-18:0/i-16:0) (SMP57432); Cardiolipin Biosynthesis CL(i-13:0/i-13:0/i-18:0/i-17:0) (SMP57433); Cardiolipin Biosynthesis CL(i-13:0/i-13:0/i-18:0/i-18:0) (SMP57434); Cardiolipin Biosynthesis CL(i-13:0/i-13:0/i-18:0/i-19:0) (SMP57435); Cardiolipin Biosynthesis CL(i-13:0/i-13:0/i-18:0/i-20:0) (SMP57436); Cardiolipin Biosynthesis CL(i-13:0/i-13:0/i-18:0/i-21:0) (SMP57437); Cardiolipin Biosynthesis CL(i-13:0/i-13:0/i-18:0/i-22:0) (SMP57438); Cardiolipin Biosynthesis CL(i-13:0/i-13:0/i-18:0/i-24:0) (SMP57439); Cardiolipin Biosynthesis CL(i-13:0/i-13:0/i-19:0/18:2(9Z,11Z)) (SMP57440); Cardiolipin Biosynthesis CL(i-13:0/i-13:0/i-19:0/a-13:0) (SMP57441); Cardiolipin Biosynthesis CL(i-13:0/i-13:0/i-19:0/a-15:0) (SMP57442); Cardiolipin Biosynthesis CL(i-13:0/i-13:0/i-19:0/a-17:0) (SMP57443); Cardiolipin Biosynthesis CL(i-13:0/i-13:0/i-19:0/a-21:0) (SMP57444); Cardiolipin Biosynthesis CL(i-13:0/i-13:0/i-19:0/a-25:0) (SMP57445); Cardiolipin Biosynthesis CL(i-13:0/i-13:0/i-19:0/i-12:0) (SMP57446); Cardiolipin Biosynthesis CL(i-13:0/i-13:0/i-19:0/i-13:0) (SMP57447); Cardiolipin Biosynthesis CL(i-13:0/i-13:0/i-19:0/i-14:0) (SMP57448); Cardiolipin Biosynthesis CL(i-13:0/i-13:0/i-19:0/i-15:0) (SMP57449); Cardiolipin Biosynthesis CL(i-13:0/i-13:0/i-19:0/i-16:0) (SMP57450); Cardiolipin Biosynthesis CL(i-13:0/i-13:0/i-19:0/i-17:0) (SMP57451); Cardiolipin Biosynthesis CL(i-13:0/i-13:0/i-19:0/i-18:0) (SMP57452); Cardiolipin Biosynthesis CL(i-13:0/i-13:0/i-19:0/i-19:0) (SMP57453); Cardiolipin Biosynthesis CL(i-13:0/i-13:0/i-19:0/i-20:0) (SMP57454); Cardiolipin Biosynthesis CL(i-13:0/i-13:0/i-19:0/i-21:0) (SMP57455); Cardiolipin Biosynthesis CL(i-13:0/i-13:0/i-19:0/i-22:0) (SMP57456); Cardiolipin Biosynthesis CL(i-13:0/i-13:0/i-19:0/i-24:0) (SMP57457); Cardiolipin Biosynthesis CL(i-13:0/i-13:0/i-20:0/18:2(9Z,11Z)) (SMP57458); Cardiolipin Biosynthesis CL(i-13:0/i-13:0/i-20:0/a-13:0) (SMP57459); Cardiolipin Biosynthesis CL(i-13:0/i-13:0/i-20:0/a-15:0) (SMP57460); Cardiolipin Biosynthesis CL(i-13:0/i-13:0/i-20:0/a-17:0) (SMP57461); Cardiolipin Biosynthesis CL(i-13:0/i-13:0/i-20:0/a-21:0) (SMP57462); Cardiolipin Biosynthesis CL(i-13:0/i-13:0/i-20:0/a-25:0) (SMP57463); Cardiolipin Biosynthesis CL(i-13:0/i-13:0/i-20:0/i-12:0) (SMP57464); Cardiolipin Biosynthesis CL(i-13:0/i-13:0/i-20:0/i-13:0) (SMP57465); Cardiolipin Biosynthesis CL(i-13:0/i-13:0/i-20:0/i-14:0) (SMP57466); Cardiolipin Biosynthesis CL(i-13:0/i-13:0/i-20:0/i-15:0) (SMP57467); Cardiolipin Biosynthesis CL(i-13:0/i-13:0/i-20:0/i-16:0) (SMP57468); Cardiolipin Biosynthesis CL(i-13:0/i-13:0/i-20:0/i-17:0) (SMP57469); Cardiolipin Biosynthesis CL(i-13:0/i-13:0/i-20:0/i-18:0) (SMP57470); Cardiolipin Biosynthesis CL(i-13:0/i-13:0/i-20:0/i-19:0) (SMP57471); Cardiolipin Biosynthesis CL(i-13:0/i-13:0/i-20:0/i-20:0) (SMP57472); Cardiolipin Biosynthesis CL(i-13:0/i-13:0/i-20:0/i-21:0) (SMP57473); Cardiolipin Biosynthesis CL(i-13:0/i-13:0/i-20:0/i-22:0) (SMP57474); Cardiolipin Biosynthesis CL(i-13:0/i-13:0/i-20:0/i-24:0) (SMP57475); Cardiolipin Biosynthesis CL(i-13:0/i-13:0/i-21:0/18:2(9Z,11Z)) (SMP57476); Cardiolipin Biosynthesis CL(i-13:0/i-13:0/i-21:0/a-13:0) (SMP57477); Cardiolipin Biosynthesis CL(i-13:0/i-13:0/i-21:0/a-15:0) (SMP57478); Cardiolipin Biosynthesis CL(i-13:0/i-13:0/i-21:0/a-17:0) (SMP57479); Cardiolipin Biosynthesis CL(i-13:0/i-13:0/i-21:0/a-21:0) (SMP57480); Cardiolipin Biosynthesis CL(i-13:0/i-13:0/i-21:0/a-25:0) (SMP57481); Cardiolipin Biosynthesis CL(i-13:0/i-13:0/i-21:0/i-12:0) (SMP57482); Cardiolipin Biosynthesis CL(i-13:0/i-13:0/i-21:0/i-13:0) (SMP57483); Cardiolipin Biosynthesis CL(i-13:0/i-13:0/i-21:0/i-14:0) (SMP57484); Cardiolipin Biosynthesis CL(i-13:0/i-13:0/i-21:0/i-15:0) (SMP57485); Cardiolipin Biosynthesis CL(i-13:0/i-13:0/i-21:0/i-16:0) (SMP57486); Cardiolipin Biosynthesis CL(i-13:0/i-13:0/i-21:0/i-17:0) (SMP57487); Cardiolipin Biosynthesis CL(i-13:0/i-13:0/i-21:0/i-18:0) (SMP57488); Cardiolipin Biosynthesis CL(i-13:0/i-13:0/i-21:0/i-19:0) (SMP57489); Cardiolipin Biosynthesis CL(i-13:0/i-13:0/i-21:0/i-20:0) (SMP57490); Cardiolipin Biosynthesis CL(i-13:0/i-13:0/i-21:0/i-21:0) (SMP57491); Cardiolipin Biosynthesis CL(i-13:0/i-13:0/i-21:0/i-22:0) (SMP57492); Cardiolipin Biosynthesis CL(i-13:0/i-13:0/i-21:0/i-24:0) (SMP57493); Cardiolipin Biosynthesis CL(i-13:0/i-13:0/i-22:0/18:2(9Z,11Z)) (SMP57494); Cardiolipin Biosynthesis CL(i-13:0/i-13:0/i-22:0/a-13:0) (SMP57495); Cardiolipin Biosynthesis CL(i-13:0/i-13:0/i-22:0/a-15:0) (SMP57496); Cardiolipin Biosynthesis CL(i-13:0/i-13:0/i-22:0/a-17:0) (SMP57497); Cardiolipin Biosynthesis CL(i-13:0/i-13:0/i-22:0/a-21:0) (SMP57498); Cardiolipin Biosynthesis CL(i-13:0/i-13:0/i-22:0/a-25:0) (SMP57499); Cardiolipin Biosynthesis CL(i-13:0/i-13:0/i-22:0/i-12:0) (SMP57500); Cardiolipin Biosynthesis CL(i-13:0/i-13:0/i-22:0/i-13:0) (SMP57501); Cardiolipin Biosynthesis CL(i-13:0/i-13:0/i-22:0/i-14:0) (SMP57502); Cardiolipin Biosynthesis CL(i-13:0/i-13:0/i-22:0/i-15:0) (SMP57503); Cardiolipin Biosynthesis CL(i-13:0/i-13:0/i-22:0/i-16:0) (SMP57504); Cardiolipin Biosynthesis CL(i-13:0/i-13:0/i-22:0/i-17:0) (SMP57505); Cardiolipin Biosynthesis CL(i-13:0/i-13:0/i-22:0/i-18:0) (SMP57506); Cardiolipin Biosynthesis CL(i-13:0/i-13:0/i-22:0/i-19:0) (SMP57507); Cardiolipin Biosynthesis CL(i-13:0/i-13:0/i-22:0/i-20:0) (SMP57508); Cardiolipin Biosynthesis CL(i-13:0/i-13:0/i-22:0/i-21:0) (SMP57509); Cardiolipin Biosynthesis CL(i-13:0/i-13:0/i-22:0/i-22:0) (SMP57510); Cardiolipin Biosynthesis CL(i-13:0/i-13:0/i-22:0/i-24:0) (SMP57511); Cardiolipin Biosynthesis CL(i-13:0/i-13:0/i-24:0/18:2(9Z,11Z)) (SMP57512); Cardiolipin Biosynthesis CL(i-13:0/i-13:0/i-24:0/a-13:0) (SMP57513); Cardiolipin Biosynthesis CL(i-13:0/i-13:0/i-24:0/a-15:0) (SMP57514); Cardiolipin Biosynthesis CL(i-13:0/i-13:0/i-24:0/a-17:0) (SMP57515); Cardiolipin Biosynthesis CL(i-13:0/i-13:0/i-24:0/a-21:0) (SMP57516); Cardiolipin Biosynthesis CL(i-13:0/i-13:0/i-24:0/a-25:0) (SMP57517); Cardiolipin Biosynthesis CL(i-13:0/i-13:0/i-24:0/i-12:0) (SMP57518); Cardiolipin Biosynthesis CL(i-13:0/i-13:0/i-24:0/i-13:0) (SMP57519); Cardiolipin Biosynthesis CL(i-13:0/i-13:0/i-24:0/i-14:0) (SMP57520); Cardiolipin Biosynthesis CL(i-13:0/i-13:0/i-24:0/i-15:0) (SMP57521); Cardiolipin Biosynthesis CL(i-13:0/i-13:0/i-24:0/i-16:0) (SMP57522); Cardiolipin Biosynthesis CL(i-13:0/i-13:0/i-24:0/i-17:0) (SMP57523); Cardiolipin Biosynthesis CL(i-13:0/i-13:0/i-24:0/i-18:0) (SMP57524); Cardiolipin Biosynthesis CL(i-13:0/i-13:0/i-24:0/i-19:0) (SMP57525); Cardiolipin Biosynthesis CL(i-13:0/i-13:0/i-24:0/i-20:0) (SMP57526); Cardiolipin Biosynthesis CL(i-13:0/i-13:0/i-24:0/i-21:0) (SMP57527); Cardiolipin Biosynthesis CL(i-13:0/i-13:0/i-24:0/i-22:0) (SMP57528); Cardiolipin Biosynthesis CL(i-13:0/i-13:0/i-24:0/i-24:0) (SMP57529); Cardiolipin Biosynthesis CL(i-13:0/i-14:0/18:2(9Z,11Z)/18:2(9Z,11Z)) (SMP57530); Cardiolipin Biosynthesis CL(i-13:0/i-14:0/18:2(9Z,11Z)/a-13:0) (SMP57531); Cardiolipin Biosynthesis CL(i-13:0/i-14:0/18:2(9Z,11Z)/a-15:0) (SMP57532); Cardiolipin Biosynthesis CL(i-13:0/i-14:0/18:2(9Z,11Z)/a-17:0) (SMP57533); Cardiolipin Biosynthesis CL(i-13:0/i-14:0/18:2(9Z,11Z)/a-21:0) (SMP57534); Cardiolipin Biosynthesis CL(i-13:0/i-14:0/18:2(9Z,11Z)/a-25:0) (SMP57535); Cardiolipin Biosynthesis CL(i-13:0/i-14:0/18:2(9Z,11Z)/i-12:0) (SMP57536); Cardiolipin Biosynthesis CL(i-13:0/i-14:0/18:2(9Z,11Z)/i-13:0) (SMP57537); Cardiolipin Biosynthesis CL(i-13:0/i-14:0/18:2(9Z,11Z)/i-14:0) (SMP57538); Cardiolipin Biosynthesis CL(i-13:0/i-14:0/18:2(9Z,11Z)/i-15:0) (SMP57539); Cardiolipin Biosynthesis CL(i-13:0/i-14:0/18:2(9Z,11Z)/i-16:0) (SMP57540); Cardiolipin Biosynthesis CL(i-13:0/i-14:0/18:2(9Z,11Z)/i-17:0) (SMP57541); Cardiolipin Biosynthesis CL(i-13:0/i-14:0/18:2(9Z,11Z)/i-18:0) (SMP57589); Cardiolipin Biosynthesis CL(i-13:0/i-14:0/18:2(9Z,11Z)/i-19:0) (SMP57542); Cardiolipin Biosynthesis CL(i-13:0/i-14:0/18:2(9Z,11Z)/i-20:0) (SMP57543); Cardiolipin Biosynthesis CL(i-13:0/i-14:0/18:2(9Z,11Z)/i-21:0) (SMP57544); Cardiolipin Biosynthesis CL(i-13:0/i-14:0/18:2(9Z,11Z)/i-22:0) (SMP57545); Cardiolipin Biosynthesis CL(i-13:0/i-14:0/18:2(9Z,11Z)/i-24:0) (SMP57546); Cardiolipin Biosynthesis CL(i-13:0/i-14:0/a-13:0/18:2(9Z,11Z)) (SMP57547); Cardiolipin Biosynthesis CL(i-13:0/i-14:0/a-13:0/a-13:0) (SMP57548); Cardiolipin Biosynthesis CL(i-13:0/i-14:0/a-13:0/a-15:0) (SMP57549); Cardiolipin Biosynthesis CL(i-13:0/i-14:0/a-13:0/a-17:0) (SMP57550); Cardiolipin Biosynthesis CL(i-13:0/i-14:0/a-13:0/a-21:0) (SMP57551); Cardiolipin Biosynthesis CL(i-13:0/i-14:0/a-13:0/a-25:0) (SMP57552); Cardiolipin Biosynthesis CL(i-13:0/i-14:0/a-13:0/i-12:0) (SMP57553); Cardiolipin Biosynthesis CL(i-13:0/i-14:0/a-13:0/i-13:0) (SMP57554); Cardiolipin Biosynthesis CL(i-13:0/i-14:0/a-13:0/i-14:0) (SMP57555); Cardiolipin Biosynthesis CL(i-13:0/i-14:0/a-13:0/i-15:0) (SMP57556); Cardiolipin Biosynthesis CL(i-13:0/i-14:0/a-13:0/i-16:0) (SMP57557); Cardiolipin Biosynthesis CL(i-13:0/i-14:0/a-13:0/i-17:0) (SMP57558); Cardiolipin Biosynthesis CL(i-13:0/i-14:0/a-13:0/i-18:0) (SMP57559); Cardiolipin Biosynthesis CL(i-13:0/i-14:0/a-13:0/i-19:0) (SMP57560); Cardiolipin Biosynthesis CL(i-13:0/i-14:0/a-13:0/i-20:0) (SMP57561); Cardiolipin Biosynthesis CL(i-13:0/i-14:0/a-13:0/i-21:0) (SMP57562); Cardiolipin Biosynthesis CL(i-13:0/i-14:0/a-13:0/i-22:0) (SMP57563); Cardiolipin Biosynthesis CL(i-13:0/i-14:0/a-13:0/i-24:0) (SMP57564); Cardiolipin Biosynthesis CL(i-13:0/i-14:0/a-15:0/18:2(9Z,11Z)) (SMP57565); Cardiolipin Biosynthesis CL(i-13:0/i-14:0/a-15:0/a-13:0) (SMP57566); Cardiolipin Biosynthesis CL(i-13:0/i-14:0/a-15:0/a-15:0) (SMP57567); Cardiolipin Biosynthesis CL(i-13:0/i-14:0/a-15:0/a-17:0) (SMP57568); Cardiolipin Biosynthesis CL(i-13:0/i-14:0/a-15:0/a-21:0) (SMP57569); Cardiolipin Biosynthesis CL(i-13:0/i-14:0/a-15:0/a-25:0) (SMP57570); Cardiolipin Biosynthesis CL(i-13:0/i-14:0/a-15:0/i-12:0) (SMP57571); Cardiolipin Biosynthesis CL(i-13:0/i-14:0/a-15:0/i-13:0) (SMP57572); Cardiolipin Biosynthesis CL(i-13:0/i-14:0/a-15:0/i-14:0) (SMP57573); Cardiolipin Biosynthesis CL(i-13:0/i-14:0/a-15:0/i-15:0) (SMP57574); Cardiolipin Biosynthesis CL(i-13:0/i-14:0/a-15:0/i-16:0) (SMP57575)

Protein: CDP-diacylglycerol--glycerol-3-phosphate 3-phosphatidyltransferase, mitochondrial (gene PGS1, UniProt Q32NB8, HMDBP03388, locus 17q25.3); also called PGP synthase 1, Phosphatidylglycerophosphate synthase 1 (part 61 of 80)